Path2Models BMID000000140553: Ascorbate and aldarate metabolism
Organism: Bacillus megaterium (strain ATCC 12872 / QMB1551)
12 reactions and 20 genes.
The model assigns no subsystems; reactions are grouped by the KEGG pathway of their KEGG reaction, so a group may be only a fragment of its pathway. Arrows are two-way because the pipeline did not curate directions.

1. L-ribulose-5-phosphate 4-epimerase, EC 5.1.3.4
   D-xylulose 5-phosphate(2-) <=> L-ribulose 5-phosphate(2-)  (intracellular)
   Genes: BMQ_3541 or MetaCyc_GHSY_3541_MONOMER

2. R07671, EC 2.7.1.69
   ascorbate + Protein N(pi)-phospho-L-histidine <=> Protein histidine + L-ascorbate-6-phosphate  (intracellular)
   Genes: BMQ_1022 or BMQ_1023

3. D-glucarate hydro-lyase, EC 4.2.1.40
   H2O + 2-dehydro-3-deoxy-D-glucarate(2-) <=> D-glucarate  (intracellular)
   Genes: BMQ_1893

4. D-Glucarate hydro-lyase, EC 4.2.1.40
   H2O + 5-dehydro-4-deoxy-D-glucarate(2-) <=> D-glucarate  (intracellular)
   Genes: BMQ_1893 or MetaCyc_GHSY_1893_MONOMER

5. D-Glucuronolactone:NAD+ oxidoreductase, EC 1.2.1.3
   3 H(+) + NADH(2-) + D-glucarate <=> D-glucurono-6,3-lactone + 2 H2O + NAD(+)  (intracellular)
   Genes: BMQ_1564 or BMQ_1891 or BMQ_2140 or BMQ_2374 or BMQ_3373

6. UDP-glucose:NAD+ 6-oxidoreductase, EC 1.1.1.22
   H2O + UDP-D-glucose(2-) + 2 NAD(+) <=> 3 H(+) + 2 NADH(2-) + UDP-alpha-D-glucuronate(3-)  (intracellular)
   Genes: BMQ_1118 or MetaCyc_GHSY_1118_MONOMER

7. L-galactose:NAD+ 1-oxidoreductase, EC 1.1.1.122, 1.1.1.316
   H(+) + NADH(2-) + L-galactono-1,4-lactone <=> L-galactopyranose + NAD(+)  (intracellular)
   Genes: BMQ_3843

8. L-Gulono-1,4-lactone lactonohydrolase, EC 3.1.1.17, 3.1.1.25
   H2O + L-gulono-1,4-lactone <=> H(+) + L-gulonate  (intracellular)
   Genes: MetaCyc_GHSY_2415_MONOMER

9. 5-Dehydro-4-deoxy-D-glucarate tartronate-semialdehyde-lyase, EC 4.1.2.20
   pyruvate + 2-hydroxy-3-oxopropanoate <=> 5-dehydro-4-deoxy-D-glucarate(2-)  (intracellular)

10. galactarate hydro-lyase (5-dehydro-4-deoxy-D-glucarate-forming), EC 4.2.1.42
   H2O + 5-dehydro-4-deoxy-D-glucarate(2-) <=> D-galactarate  (intracellular)
   Genes: BMQ_1888 or MetaCyc_GHSY_1888_MONOMER

11. 5-Dehydro-4-deoxy-D-glucarate hydro-lyase (decarboxylating), EC 4.2.1.41
   H(+) + 5-dehydro-4-deoxy-D-glucarate(2-) <=> CO(2) + H2O + 2,5-dioxopentanoate  (intracellular)
   Genes: BMQ_1890 or MetaCyc_GHSY_1890_MONOMER

12. 2,5-dioxopentanoate:NADP+ 5-oxidoreductase, EC 1.2.1.-, 1.2.1.26, 1.2.1.3
   H2O + NADP(+) + 2,5-dioxopentanoate <=> 2 H(+) + 2-oxoglutarate + NADPH  (intracellular)
   Genes: BMQ_1564 or BMQ_1891 or BMQ_2140 or BMQ_2374 or BMQ_3373 or MetaCyc_GHSY_1891_MONOMER